Pathway: Biosynthesis of secondary metabolites - Streptomyces gilvosporeus (part 1 of 3)
KEGG pathway sgv01110
Organism: Streptomyces gilvosporeus (Prokaryotes > Bacteria > Actinomycetota > Streptomyces)
Derived from the reference map by orthology, which does not show that the pathway is active here.
Class: Pathway map

Valine/isoleucine biosynthesis, pyruvate => valine / 2-oxobutanoate => isoleucine (module M00019, complete in this genome)
(1) Pyruvate <=> (S)-2-Acetolactate. (S)-2-Acetolactate + CO2 <=> 2 Pyruvate (R00226, EC 2.2.1.6). Catalysed by acetolactate synthase I/II/III large subunit: B1H19_04450, B1H19_28205, B1H19_33425; acetolactate synthase I/III small subunit: B1H19_28210.
(2) (S)-2-Acetolactate <=> 3-Hydroxy-3-methyl-2-oxobutanoic acid (R05071, EC 1.1.1.86). Catalysed by ketol-acid reductoisomerase: B1H19_28215.
(3) 3-Hydroxy-3-methyl-2-oxobutanoic acid <=> (R)-2,3-Dihydroxy-3-methylbutanoate. (R)-2,3-Dihydroxy-3-methylbutanoate + NADP+ <=> 3-Hydroxy-3-methyl-2-oxobutanoic acid + NADPH + H+ (R04440, EC 1.1.1.86). Catalysed by ketol-acid reductoisomerase: B1H19_28215.
- Alternative to steps 2-3: (S)-2-Acetolactate => (R)-2,3-Dihydroxy-3-methylbutanoate. (R)-2,3-Dihydroxy-3-methylbutanoate + NADP+ <=> (S)-2-Acetolactate + NADPH + H+ (R04439, EC 1.1.1.86). Catalysed by ketol-acid reductoisomerase: B1H19_28215.
(4) (R)-2,3-Dihydroxy-3-methylbutanoate <=> 3-Methyl-2-oxobutanoic acid. (R)-2,3-Dihydroxy-3-methylbutanoate <=> 3-Methyl-2-oxobutanoic acid + H2O (R04441, EC 4.2.1.9). Catalysed by dihydroxy-acid dehydratase: B1H19_23725.
(5) 3-Methyl-2-oxobutanoic acid <=> L-Valine. L-Valine + 2-Oxoglutarate <=> 3-Methyl-2-oxobutanoic acid + L-Glutamate (R01214, EC 2.6.1.42). Catalysed by branched-chain amino acid aminotransferase: B1H19_09695, B1H19_28270.
(6) New starting compound: 2-Oxobutanoate <=> (S)-2-Aceto-2-hydroxybutanoate. Pyruvate + 2-Oxobutanoate <=> (S)-2-Aceto-2-hydroxybutanoate + CO2 (R08648, EC 2.2.1.6). Catalysed by acetolactate synthase I/II/III large subunit: B1H19_04450, B1H19_28205, B1H19_33425; acetolactate synthase I/III small subunit: B1H19_28210.
(7) (S)-2-Aceto-2-hydroxybutanoate <=> (R)-3-Hydroxy-3-methyl-2-oxopentanoate (R05069, EC 1.1.1.86). Catalysed by ketol-acid reductoisomerase: B1H19_28215.
(8) (R)-3-Hydroxy-3-methyl-2-oxopentanoate <=> (R)-2,3-Dihydroxy-3-methylpentanoate. (R)-2,3-Dihydroxy-3-methylpentanoate + NADP+ <=> (R)-3-Hydroxy-3-methyl-2-oxopentanoate + NADPH + H+ (R05068, EC 1.1.1.86). Catalysed by ketol-acid reductoisomerase: B1H19_28215.
(9) (R)-2,3-Dihydroxy-3-methylpentanoate <=> (S)-3-Methyl-2-oxopentanoic acid. (R)-2,3-Dihydroxy-3-methylpentanoate <=> (S)-3-Methyl-2-oxopentanoic acid + H2O (R05070, EC 4.2.1.9). Catalysed by dihydroxy-acid dehydratase: B1H19_23725.
(10) (S)-3-Methyl-2-oxopentanoic acid <=> L-Isoleucine. L-Isoleucine + 2-Oxoglutarate <=> (S)-3-Methyl-2-oxopentanoic acid + L-Glutamate (R02199, EC 2.6.1.42). Catalysed by branched-chain amino acid aminotransferase: B1H19_09695, B1H19_28270.

Histidine biosynthesis, PRPP => histidine (module M00026, complete in this genome)
(1) 5-Phospho-alpha-D-ribose 1-diphosphate <=> 1-(5-Phospho-D-ribosyl)-ATP. 1-(5-Phospho-D-ribosyl)-ATP + Diphosphate <=> ATP + 5-Phospho-alpha-D-ribose 1-diphosphate (R01071, EC 2.4.2.17). Catalysed by ATP phosphoribosyltransferase: B1H19_09195.
(2) 1-(5-Phospho-D-ribosyl)-ATP <=> Phosphoribosyl-AMP. 1-(5-Phospho-D-ribosyl)-ATP + H2O <=> Phosphoribosyl-AMP + Diphosphate (R04035, EC 3.6.1.31). Catalysed by phosphoribosyl-ATP pyrophosphohydrolase: B1H19_09200.
(3) Phosphoribosyl-AMP <=> 5-(5-Phospho-D-ribosylaminoformimino)-1-(5-phosphoribosyl)-imidazole-4-carboxamide. Phosphoribosyl-AMP + H2O <=> 5-(5-Phospho-D-ribosylaminoformimino)-1-(5-phosphoribosyl)-imidazole-4-carboxamide (R04037, EC 3.5.4.19). Catalysed by phosphoribosyl-AMP cyclohydrolase: B1H19_12110.
(4) 5-(5-Phospho-D-ribosylaminoformimino)-1-(5-phosphoribosyl)-imidazole-4-carboxamide <=> N-(5'-Phospho-D-1'-ribulosylformimino)-5-amino-1-(5''-phospho-D-ribosyl)-4-imidazolecarboxamide (R04640, EC 5.3.1.16). Catalysed by phosphoribosyl isomerase A: B1H19_12165.
(5) N-(5'-Phospho-D-1'-ribulosylformimino)-5-amino-1-(5''-phospho-D-ribosyl)-4-imidazolecarboxamide <=> D-erythro-1-(Imidazol-4-yl)glycerol 3-phosphate. N-(5'-Phospho-D-1'-ribulosylformimino)-5-amino-1-(5''-phospho-D-ribosyl)-4-imidazolecarboxamide + L-Glutamine <=> D-erythro-1-(Imidazol-4-yl)glycerol 3-phosphate + 1-(5'-Phosphoribosyl)-5-amino-4-imidazolecarboxamide + L-Glutamate (R04558, EC 4.3.2.10). Catalysed by imidazole glycerol-phosphate synthase subunit HisF: B1H19_12155; imidazole glycerol-phosphate synthase subunit HisH: B1H19_12170.
(6) D-erythro-1-(Imidazol-4-yl)glycerol 3-phosphate <=> 3-(Imidazol-4-yl)-2-oxopropyl phosphate. D-erythro-1-(Imidazol-4-yl)glycerol 3-phosphate <=> 3-(Imidazol-4-yl)-2-oxopropyl phosphate + H2O (R03457, EC 4.2.1.19). Catalysed by imidazoleglycerol-phosphate dehydratase: B1H19_12175.
(7) 3-(Imidazol-4-yl)-2-oxopropyl phosphate <=> L-Histidinol phosphate. L-Histidinol phosphate + 2-Oxoglutarate <=> 3-(Imidazol-4-yl)-2-oxopropyl phosphate + L-Glutamate (R03243, EC 2.6.1.9). Catalysed by histidinol-phosphate aminotransferase: B1H19_11400, B1H19_12180, B1H19_21715.
(8) L-Histidinol phosphate <=> L-Histidinol. L-Histidinol phosphate + H2O <=> L-Histidinol + Orthophosphate (R03013, EC 3.1.3.15). Catalysed by histidinol-phosphatase: B1H19_26925.
(9) L-Histidinol <=> L-Histidinal. L-Histidinol + NAD+ <=> L-Histidinal + NADH + H+ (R03012, EC 1.1.1.23). Catalysed by histidinol dehydrogenase: B1H19_12185.
(10) L-Histidinal <=> L-Histidine. L-Histidinal + H2O + NAD+ <=> L-Histidine + NADH + H+ (R01163, EC 1.1.1.23). Catalysed by histidinol dehydrogenase: B1H19_12185.

Heme biosynthesis, plants and bacteria, glutamate => heme (module M00121, complete in this genome)
(1) L-Glutamate <=> L-Glutamyl-tRNA(Glu). tRNA(Glu) + L-Glutamate + ATP <=> L-Glutamyl-tRNA(Glu) + Diphosphate + AMP (R05578, EC 6.1.1.17). Catalysed by glutamyl-tRNA synthetase: B1H19_04160, B1H19_28385.
(2) L-Glutamyl-tRNA(Glu) <=> (S)-4-Amino-5-oxopentanoate. L-Glutamyl-tRNA(Glu) + NADPH + H+ <=> (S)-4-Amino-5-oxopentanoate + tRNA(Glu) + NADP+ (R04109, EC 1.2.1.70). Catalysed by glutamyl-tRNA reductase: B1H19_19680.
(3) (S)-4-Amino-5-oxopentanoate <=> 5-Aminolevulinate. 5-Aminolevulinate <=> (S)-4-Amino-5-oxopentanoate (R02272, EC 5.4.3.8). Catalysed by glutamate-1-semialdehyde 2,1-aminomutase: B1H19_04570, B1H19_19540.
(4) 5-Aminolevulinate <=> Porphobilinogen. 2 5-Aminolevulinate <=> Porphobilinogen + 2 H2O (R00036, EC 4.2.1.24). Catalysed by porphobilinogen synthase: B1H19_19655.
(5) Porphobilinogen <=> Hydroxymethylbilane. 4 Porphobilinogen + H2O <=> Hydroxymethylbilane + 4 Ammonia (R00084, EC 2.5.1.61). Catalysed by hydroxymethylbilane synthase: B1H19_07170, B1H19_19675.
(6) Hydroxymethylbilane <=> Uroporphyrinogen III. Hydroxymethylbilane <=> Uroporphyrinogen III + H2O (R03165, EC 4.2.1.75). Catalysed by uroporphyrinogen-III synthase: B1H19_16370; uroporphyrinogen III methyltransferase / synthase: B1H19_19670.
(7) Uroporphyrinogen III <=> Coproporphyrinogen III. Uroporphyrinogen III <=> Coproporphyrinogen III + 4 CO2 (R03197, EC 4.1.1.37). Catalysed by uroporphyrinogen decarboxylase: B1H19_30530.
(8) Coproporphyrinogen III <=> Protoporphyrinogen IX. Coproporphyrinogen III + 2 S-Adenosyl-L-methionine <=> Protoporphyrinogen IX + 2 CO2 + 2 L-Methionine + 2 5'-Deoxyadenosine (R06895, EC 1.3.98.3). Catalysed by oxygen-independent coproporphyrinogen III oxidase: B1H19_29875.
(9) Protoporphyrinogen IX <=> Protoporphyrin. Protoporphyrinogen IX + 3 Oxygen <=> Protoporphyrin + 3 Hydrogen peroxide (R03222, EC 1.3.3.4). Catalysed by protoporphyrinogen/coproporphyrinogen III oxidase: B1H19_30545.
(10) Protoporphyrin <=> Heme. Protoporphyrin + Fe2+ <=> Heme + 2 H+ (R00310, EC 4.98.1.1). Catalysed by protoporphyrin/coproporphyrin ferrochelatase: B1H19_29955.

C5 isoprenoid biosynthesis, non-mevalonate pathway (module M00096, complete in this genome)
(1) D-Glyceraldehyde 3-phosphate + Pyruvate <=> 1-Deoxy-D-xylulose 5-phosphate. Pyruvate + D-Glyceraldehyde 3-phosphate <=> 1-Deoxy-D-xylulose 5-phosphate + CO2 (R05636, EC 2.2.1.7). Catalysed by 1-deoxy-D-xylulose-5-phosphate synthase: B1H19_02750, B1H19_30480, B1H19_34430.
(2) 1-Deoxy-D-xylulose 5-phosphate <=> 2-C-Methyl-D-erythritol 4-phosphate. 2-C-Methyl-D-erythritol 4-phosphate + NADP+ <=> 1-Deoxy-D-xylulose 5-phosphate + NADPH + H+ (R05688, EC 1.1.1.267). Catalysed by 1-deoxy-D-xylulose-5-phosphate reductoisomerase: B1H19_02755, B1H19_29045.
(3) 2-C-Methyl-D-erythritol 4-phosphate <=> 4-(Cytidine 5'-diphospho)-2-C-methyl-D-erythritol. 2-C-Methyl-D-erythritol 4-phosphate + CTP <=> 4-(Cytidine 5'-diphospho)-2-C-methyl-D-erythritol + Diphosphate (R05633, EC 2.7.7.60). Catalysed by 2-C-methyl-D-erythritol 4-phosphate cytidylyltransferase: B1H19_24310.
(4) 4-(Cytidine 5'-diphospho)-2-C-methyl-D-erythritol <=> 2-Phospho-4-(cytidine 5'-diphospho)-2-C-methyl-D-erythritol. 4-(Cytidine 5'-diphospho)-2-C-methyl-D-erythritol + ATP <=> 2-Phospho-4-(cytidine 5'-diphospho)-2-C-methyl-D-erythritol + ADP (R05634, EC 2.7.1.148). Catalysed by 4-diphosphocytidyl-2-C-methyl-D-erythritol kinase: B1H19_17365.
(5) 2-Phospho-4-(cytidine 5'-diphospho)-2-C-methyl-D-erythritol <=> 2-C-Methyl-D-erythritol 2,4-cyclodiphosphate. 2-Phospho-4-(cytidine 5'-diphospho)-2-C-methyl-D-erythritol <=> 2-C-Methyl-D-erythritol 2,4-cyclodiphosphate + CMP (R05637, EC 4.6.1.12). Catalysed by 2-C-methyl-D-erythritol 2,4-cyclodiphosphate synthase: B1H19_24315.
(6) 2-C-Methyl-D-erythritol 2,4-cyclodiphosphate <=> 1-Hydroxy-2-methyl-2-butenyl 4-diphosphate. 2-C-Methyl-D-erythritol 2,4-cyclodiphosphate + 2 Reduced ferredoxin <=> 1-Hydroxy-2-methyl-2-butenyl 4-diphosphate + H2O + 2 Oxidized ferredoxin (R08689, EC 1.17.7.1). Catalysed by (E)-4-hydroxy-3-methylbut-2-enyl-diphosphate synthase: B1H19_02760, B1H19_29055. Alternatively: 1-Hydroxy-2-methyl-2-butenyl 4-diphosphate + H2O + Oxidized flavodoxin <=> 2-C-Methyl-D-erythritol 2,4-cyclodiphosphate + Reduced flavodoxin (R10859, EC 1.17.7.3). Catalysed by (E)-4-hydroxy-3-methylbut-2-enyl-diphosphate synthase: B1H19_02760, B1H19_29055.
(7) 1-Hydroxy-2-methyl-2-butenyl 4-diphosphate <=> Isopentenyl diphosphate. 1-Hydroxy-2-methyl-2-butenyl 4-diphosphate + 2 Reduced ferredoxin + 2 H+ <=> Isopentenyl diphosphate + 2 Oxidized ferredoxin + H2O (R05884, EC 1.17.7.4). Catalysed by 4-hydroxy-3-methylbut-2-en-1-yl diphosphate reductase: B1H19_02770, B1H19_26280.
(8) Isopentenyl diphosphate <=> Dimethylallyl diphosphate (R01123, EC 5.3.3.2). Catalysed by isopentenyl-diphosphate Delta-isomerase: B1H19_34355.

Siroheme biosynthesis, glutamyl-tRNA => siroheme (module M00846, complete in this genome)
(1) L-Glutamyl-tRNA(Glu) <=> (S)-4-Amino-5-oxopentanoate. Reaction R04109 (B1H19_19680), as in step 2 of module M00121.
(2) (S)-4-Amino-5-oxopentanoate <=> 5-Aminolevulinate. Reaction R02272 (B1H19_04570, B1H19_19540), as in step 3 of module M00121.
(3) 5-Aminolevulinate <=> Porphobilinogen. Reaction R00036 (B1H19_19655), as in step 4 of module M00121.
(4) Porphobilinogen <=> Hydroxymethylbilane. Reaction R00084 (B1H19_07170, B1H19_19675), as in step 5 of module M00121.
(5) Hydroxymethylbilane <=> Uroporphyrinogen III. Reaction R03165 (B1H19_16370, B1H19_19670), as in step 6 of module M00121.
(6) Uroporphyrinogen III <=> Precorrin 2. 2 S-Adenosyl-L-methionine + Uroporphyrinogen III <=> 2 S-Adenosyl-L-homocysteine + Precorrin 2 (R03194, EC 2.1.1.107). Catalysed by uroporphyrin-III C-methyltransferase / precorrin-2 dehydrogenase / sirohydrochlorin ferrochelatase: B1H19_09745; uroporphyrinogen III methyltransferase / synthase: B1H19_19670.
(7) Precorrin 2 <=> Sirohydrochlorin. Precorrin 2 + NAD+ <=> Sirohydrochlorin + NADH + H+ (R03947, EC 1.3.1.76). Catalysed by uroporphyrin-III C-methyltransferase / precorrin-2 dehydrogenase / sirohydrochlorin ferrochelatase: B1H19_09745.
(8) Sirohydrochlorin <=> Siroheme. Siroheme + 2 H+ <=> Fe2+ + Sirohydrochlorin (R02864, EC 4.99.1.4). Catalysed by uroporphyrin-III C-methyltransferase / precorrin-2 dehydrogenase / sirohydrochlorin ferrochelatase: B1H19_09745.

Shikimate pathway, phosphoenolpyruvate + erythrose-4P => chorismate (module M00022, complete in this genome)
(1) Phosphoenolpyruvate + D-Erythrose 4-phosphate <=> 2-Dehydro-3-deoxy-D-arabino-heptonate 7-phosphate. Phosphoenolpyruvate + D-Erythrose 4-phosphate + H2O <=> 2-Dehydro-3-deoxy-D-arabino-heptonate 7-phosphate + Orthophosphate (R01826, EC 2.5.1.54). Catalysed by 3-deoxy-7-phosphoheptulonate synthase: B1H19_08975, B1H19_12505.
(2) 2-Dehydro-3-deoxy-D-arabino-heptonate 7-phosphate <=> 3-Dehydroquinate. 2-Dehydro-3-deoxy-D-arabino-heptonate 7-phosphate <=> 3-Dehydroquinate + Orthophosphate (R03083, EC 4.2.3.4). Catalysed by 3-dehydroquinate synthase: B1H19_09440.
(3) 3-Dehydroquinate <=> 3-Dehydroshikimate. 3-Dehydroquinate <=> 3-Dehydroshikimate + H2O (R03084, EC 4.2.1.10). Catalysed by 3-dehydroquinate dehydratase II: B1H19_09435; 3-dehydroquinate dehydratase / shikimate dehydrogenase: B1H19_05555.
(4) 3-Dehydroshikimate <=> Shikimate. Shikimate + NADP+ <=> 3-Dehydroshikimate + NADPH + H+ (R02413, EC 1.1.1.25). Catalysed by 3-dehydroquinate dehydratase / shikimate dehydrogenase: B1H19_05555.
(5) Shikimate <=> Shikimate 3-phosphate. ATP + Shikimate <=> ADP + Shikimate 3-phosphate (R02412, EC 2.7.1.71). Catalysed by shikimate kinase: B1H19_09445.
(6) Shikimate 3-phosphate <=> 5-O-(1-Carboxyvinyl)-3-phosphoshikimate. Phosphoenolpyruvate + Shikimate 3-phosphate <=> Orthophosphate + 5-O-(1-Carboxyvinyl)-3-phosphoshikimate (R03460, EC 2.5.1.19). Catalysed by 3-phosphoshikimate 1-carboxyvinyltransferase: B1H19_26945.
(7) 5-O-(1-Carboxyvinyl)-3-phosphoshikimate <=> Chorismate. 5-O-(1-Carboxyvinyl)-3-phosphoshikimate <=> Chorismate + Orthophosphate (R01714, EC 4.2.3.5). Catalysed by chorismate synthase: B1H19_09450.

Tryptophan biosynthesis, chorismate => tryptophan (module M00023, complete in this genome)
(1) Chorismate <=> Anthranilate. Chorismate + Ammonia <=> Anthranilate + Pyruvate + H2O (R00985, EC 4.1.3.27). Catalysed by anthranilate synthase component I: B1H19_08980, B1H19_12105; anthranilate synthase component II: B1H19_08985. Alternatively: Chorismate + L-Glutamine <=> Anthranilate + Pyruvate + L-Glutamate (R00986, EC 4.1.3.27). Catalysed by anthranilate synthase component I: B1H19_08980, B1H19_12105; anthranilate synthase component II: B1H19_08985.
(2) Anthranilate <=> N-(5-Phospho-D-ribosyl)anthranilate. N-(5-Phospho-D-ribosyl)anthranilate + Diphosphate <=> Anthranilate + 5-Phospho-alpha-D-ribose 1-diphosphate (R01073, EC 2.4.2.18). Catalysed by anthranilate phosphoribosyltransferase: B1H19_08995, B1H19_12630.
(3) N-(5-Phospho-D-ribosyl)anthranilate <=> 1-(2-Carboxyphenylamino)-1-deoxy-D-ribulose 5-phosphate (R03509, EC 5.3.1.24). Catalysed by phosphoribosyl isomerase A: B1H19_12165.
(4) 1-(2-Carboxyphenylamino)-1-deoxy-D-ribulose 5-phosphate <=> Indoleglycerol phosphate. 1-(2-Carboxyphenylamino)-1-deoxy-D-ribulose 5-phosphate <=> Indoleglycerol phosphate + CO2 + H2O (R03508, EC 4.1.1.48). Catalysed by indole-3-glycerol phosphate synthase: B1H19_09000, B1H19_12085.
(5) Indoleglycerol phosphate <=> L-Tryptophan. L-Serine + Indoleglycerol phosphate <=> L-Tryptophan + D-Glyceraldehyde 3-phosphate + H2O (R02722, EC 4.2.1.20). Catalysed by tryptophan synthase alpha chain: B1H19_12070; tryptophan synthase beta chain: B1H19_12075.

Threonine biosynthesis, aspartate => homoserine => threonine (module M00018, complete in this genome)
(1) L-Aspartate <=> 4-Phospho-L-aspartate. ATP + L-Aspartate <=> ADP + 4-Phospho-L-aspartate (R00480, EC 2.7.2.4). Catalysed by aspartate kinase: B1H19_22615.
(2) 4-Phospho-L-aspartate <=> L-Aspartate 4-semialdehyde. L-Aspartate 4-semialdehyde + Orthophosphate + NADP+ <=> 4-Phospho-L-aspartate + NADPH + H+ (R02291, EC 1.2.1.11). Catalysed by aspartate-semialdehyde dehydrogenase: B1H19_15145, B1H19_22620.
(3) L-Aspartate 4-semialdehyde <=> L-Homoserine. L-Homoserine + NAD+ <=> L-Aspartate 4-semialdehyde + NADH + H+ (R01773, EC 1.1.1.3). Catalysed by homoserine dehydrogenase: B1H19_27440. Alternatively: L-Homoserine + NADP+ <=> L-Aspartate 4-semialdehyde + NADPH + H+ (R01775, EC 1.1.1.3). Catalysed by homoserine dehydrogenase: B1H19_27440.
(4) L-Homoserine <=> O-Phospho-L-homoserine. ATP + L-Homoserine <=> ADP + O-Phospho-L-homoserine (R01771, EC 2.7.1.39). Catalysed by homoserine kinase: B1H19_27450.
(5) O-Phospho-L-homoserine <=> L-Threonine. O-Phospho-L-homoserine + H2O <=> L-Threonine + Orthophosphate (R01466, EC 4.2.3.1). Catalysed by threonine synthase: B1H19_24470, B1H19_27445, B1H19_36185.

Ornithine-ammonia cycle (module M00978, complete in this genome)
(1) Ammonia <=> L-Glutamine. ATP + L-Glutamate + Ammonia <=> ADP + Orthophosphate + L-Glutamine (R00253, EC 6.3.1.2). Catalysed by glutamine synthetase: B1H19_10015, B1H19_12885, B1H19_12935, B1H19_13095, B1H19_34640.
(2) L-Glutamine <=> Carbamoyl phosphate. 2 ATP + L-Glutamine + HCO3- + H2O <=> 2 ADP + Orthophosphate + L-Glutamate + Carbamoyl phosphate (R00575, EC 6.3.5.5). Catalysed by carbamoyl-phosphate synthase large subunit: carB (B1H19_09380); carbamoyl-phosphate synthase small subunit: B1H19_09385.
(3) Carbamoyl phosphate <=> L-Citrulline. Carbamoyl phosphate + L-Ornithine <=> Orthophosphate + L-Citrulline (R01398, EC 2.1.3.3). Catalysed by ornithine carbamoyltransferase: B1H19_06515, B1H19_30340.
(4) L-Citrulline <=> N-(L-Arginino)succinate. ATP + L-Citrulline + L-Aspartate <=> AMP + Diphosphate + N-(L-Arginino)succinate (R01954, EC 6.3.4.5). Catalysed by argininosuccinate synthase: B1H19_04745, B1H19_09825.
(5) N-(L-Arginino)succinate <=> L-Arginine. N-(L-Arginino)succinate <=> Fumarate + L-Arginine (R01086, EC 4.3.2.1). Catalysed by argininosuccinate lyase: B1H19_09820.
(6) L-Arginine <=> CO2 + Ammonia. L-Arginine + 2 H2O <=> L-Ornithine + CO2 + 2 Ammonia (R13308, EC 3.5.3.27). Catalysed by arginine dihydrolase: B1H19_22415.

Pantothenate biosynthesis, valine/L-aspartate => pantothenate (module M00119, complete in this genome)
(1) L-Valine <=> 3-Methyl-2-oxobutanoic acid. Reaction R01214 (B1H19_09695, B1H19_28270), as in step 5 of module M00019.
(2) 3-Methyl-2-oxobutanoic acid <=> 2-Dehydropantoate. 5,10-Methylenetetrahydrofolate + 3-Methyl-2-oxobutanoic acid + H2O <=> Tetrahydrofolate + 2-Dehydropantoate (R01226, EC 2.1.2.11). Catalysed by 3-methyl-2-oxobutanoate hydroxymethyltransferase: B1H19_13150.
(3) 2-Dehydropantoate <=> (R)-Pantoate. (R)-Pantoate + NADP+ <=> 2-Dehydropantoate + NADPH + H+ (R02472, EC 1.1.1.169). Catalysed by 2-dehydropantoate 2-reductase: B1H19_15495.
(4) New starting compound: L-Aspartate <=> beta-Alanine. L-Aspartate <=> beta-Alanine + CO2 (R00489, EC 4.1.1.11, 4.1.1.15). Catalysed by aspartate 1-decarboxylase: B1H19_05740, B1H19_08830; glutamate decarboxylase: B1H19_23330.
(5) (R)-Pantoate + beta-Alanine <=> Pantothenate. ATP + (R)-Pantoate + beta-Alanine <=> AMP + Diphosphate + Pantothenate (R02473, EC 6.3.2.1). Catalysed by pantoate--beta-alanine ligase: B1H19_23570.

Leucine biosynthesis, 2-oxoisovalerate => 2-oxoisocaproate (module M00432, complete in this genome)
(1) 3-Methyl-2-oxobutanoic acid + Acetyl-CoA <=> alpha-Isopropylmalate. alpha-Isopropylmalate + CoA <=> Acetyl-CoA + 3-Methyl-2-oxobutanoic acid + H2O (R01213, EC 2.3.3.13). Catalysed by 2-isopropylmalate synthase: B1H19_14625, B1H19_28305, B1H19_36935.
(2) alpha-Isopropylmalate <=> (2R,3S)-3-Isopropylmalate. alpha-Isopropylmalate <=> 2-Isopropylmaleate + H2O (R03968, EC 4.2.1.33). Catalysed by 3-isopropylmalate/(R)-2-methylmalate dehydratase large subunit: B1H19_28435; 3-isopropylmalate/(R)-2-methylmalate dehydratase small subunit: B1H19_28440. Then: (2R,3S)-3-Isopropylmalate <=> 2-Isopropylmaleate + H2O (R04001, EC 4.2.1.33). Catalysed by 3-isopropylmalate/(R)-2-methylmalate dehydratase large subunit: B1H19_28435; 3-isopropylmalate/(R)-2-methylmalate dehydratase small subunit: B1H19_28440.
(3) (2R,3S)-3-Isopropylmalate => 4-Methyl-2-oxopentanoate. (2R,3S)-3-Isopropylmalate + NAD+ <=> (2S)-2-Isopropyl-3-oxosuccinate + NADH + H+ (R04426, EC 1.1.1.85). Catalysed by 3-isopropylmalate dehydrogenase: B1H19_28265. Then: 4-Methyl-2-oxopentanoate + CO2 <=> (2S)-2-Isopropyl-3-oxosuccinate (R01652). Non-enzymatic.

dTDP-L-Rha biosynthesis, Glc-1P => dTDP-L-Rha (module M00793, complete in this genome)
(1) D-Glucose 1-phosphate <=> dTDP-glucose. dTTP + D-Glucose 1-phosphate <=> Diphosphate + dTDP-glucose (R02328, EC 2.7.7.24). Catalysed by glucose-1-phosphate thymidylyltransferase: B1H19_02840.
(2) dTDP-glucose <=> dTDP-4-oxo-6-deoxy-D-glucose. dTDP-glucose <=> dTDP-4-oxo-6-deoxy-D-glucose + H2O (R06513, EC 4.2.1.46). Catalysed by dTDP-glucose 4,6-dehydratase: B1H19_02845.
(3) dTDP-4-oxo-6-deoxy-D-glucose <=> dTDP-4-dehydro-beta-L-rhamnose (R06514, EC 5.1.3.13). Catalysed by dTDP-4-dehydrorhamnose 3,5-epimerase: B1H19_02855, B1H19_04565.
(4) dTDP-4-dehydro-beta-L-rhamnose <=> dTDP-L-rhamnose. dTDP-L-rhamnose + NADP+ <=> dTDP-4-dehydro-beta-L-rhamnose + NADPH + H+ (R02777, EC 1.1.1.133). Catalysed by dTDP-4-dehydrorhamnose reductase: B1H19_02850.

C10-C20 isoprenoid biosynthesis, bacteria (module M00364, complete in this genome)
(1) Dimethylallyl diphosphate + Isopentenyl diphosphate <=> Geranyl diphosphate. Dimethylallyl diphosphate + Isopentenyl diphosphate <=> Diphosphate + Geranyl diphosphate (R01658, EC 2.5.1.1). Catalysed by geranylgeranyl diphosphate synthase, type I: B1H19_02345, B1H19_02765, B1H19_31060, B1H19_34410.
(2) Geranyl diphosphate + Isopentenyl diphosphate <=> trans,trans-Farnesyl diphosphate. Geranyl diphosphate + Isopentenyl diphosphate <=> Diphosphate + trans,trans-Farnesyl diphosphate (R02003, EC 2.5.1.10). Catalysed by geranylgeranyl diphosphate synthase, type I: B1H19_02345, B1H19_02765, B1H19_31060, B1H19_34410.
(3) trans,trans-Farnesyl diphosphate + Isopentenyl diphosphate <=> Geranylgeranyl diphosphate. trans,trans-Farnesyl diphosphate + Isopentenyl diphosphate <=> Diphosphate + Geranylgeranyl diphosphate (R02061, EC 2.5.1.29). Catalysed by geranylgeranyl diphosphate synthase, type I: B1H19_02345, B1H19_02765, B1H19_31060, B1H19_34410.

Riboflavin biosynthesis, plants and bacteria, GTP => riboflavin/FMN/FAD (module M00125, partly present)
(1) GTP <=> 2,5-Diamino-6-(5-phospho-D-ribosylamino)pyrimidin-4(3H)-one. GTP + 4 H2O <=> Formate + 2,5-Diamino-6-(5-phospho-D-ribosylamino)pyrimidin-4(3H)-one + 2 Orthophosphate (R00425, EC 3.5.4.25). Catalysed by GTP cyclohydrolase II: B1H19_07360, B1H19_31135; 3,4-dihydroxy 2-butanone 4-phosphate synthase / GTP cyclohydrolase II: B1H19_07360, B1H19_09210.
(2) 2,5-Diamino-6-(5-phospho-D-ribosylamino)pyrimidin-4(3H)-one <=> 5-Amino-6-(5'-phosphoribosylamino)uracil. 2,5-Diamino-6-(5-phospho-D-ribosylamino)pyrimidin-4(3H)-one + H2O <=> 5-Amino-6-(5'-phosphoribosylamino)uracil + Ammonia (R03459, EC 3.5.4.26). Catalysed by diaminohydroxyphosphoribosylaminopyrimidine deaminase / 5-amino-6-(5-phosphoribosylamino)uracil reductase: B1H19_07370, B1H19_09225.
(3) 5-Amino-6-(5'-phosphoribosylamino)uracil <=> 5-Amino-6-(5'-phospho-D-ribitylamino)uracil. 5-Amino-6-(5'-phospho-D-ribitylamino)uracil + NADP+ <=> 5-Amino-6-(5'-phosphoribosylamino)uracil + NADPH + H+ (R03458, EC 1.1.1.193). Catalysed by diaminohydroxyphosphoribosylaminopyrimidine deaminase / 5-amino-6-(5-phosphoribosylamino)uracil reductase: B1H19_07370, B1H19_09225.
(4) 5-Amino-6-(5'-phospho-D-ribitylamino)uracil <=> 5-Amino-6-(1-D-ribitylamino)uracil. Reaction R07280. No gene is listed for this step.
(5) New starting compound: D-Ribulose 5-phosphate <=> L-3,4-Dihydroxybutan-2-one 4-phosphate. D-Ribulose 5-phosphate <=> L-3,4-Dihydroxybutan-2-one 4-phosphate + Formate (R07281, EC 4.1.99.12). Catalysed by 3,4-dihydroxy 2-butanone 4-phosphate synthase / GTP cyclohydrolase II: B1H19_07360, B1H19_09210.
(6) 5-Amino-6-(1-D-ribitylamino)uracil + L-3,4-Dihydroxybutan-2-one 4-phosphate <=> 6,7-Dimethyl-8-(D-ribityl)lumazine. 5-Amino-6-(1-D-ribitylamino)uracil + L-3,4-Dihydroxybutan-2-one 4-phosphate <=> 6,7-Dimethyl-8-(D-ribityl)lumazine + 2 H2O + Orthophosphate (R04457, EC 2.5.1.78). Catalysed by 6,7-dimethyl-8-ribityllumazine synthase: B1H19_09205.
(7) 6,7-Dimethyl-8-(D-ribityl)lumazine <=> Riboflavin. 2 6,7-Dimethyl-8-(D-ribityl)lumazine <=> Riboflavin + 5-Amino-6-(1-D-ribitylamino)uracil (R00066, EC 2.5.1.9). Catalysed by riboflavin synthase: B1H19_09220.
(8) Riboflavin <=> FMN. ATP + Riboflavin <=> ADP + FMN (R00549, EC 2.7.1.26). Catalysed by riboflavin kinase / FMN adenylyltransferase: B1H19_29125.
(9) FMN <=> FAD. ATP + FMN <=> Diphosphate + FAD (R00161, EC 2.7.7.2). Catalysed by riboflavin kinase / FMN adenylyltransferase: B1H19_29125.

Lysine biosynthesis, DAP aminotransferase pathway, aspartate => lysine (module M00527, partly present)
(1) L-Aspartate <=> 4-Phospho-L-aspartate. Reaction R00480 (B1H19_22615), as in step 1 of module M00018.
(2) 4-Phospho-L-aspartate <=> L-Aspartate 4-semialdehyde. Reaction R02291 (B1H19_15145, B1H19_22620), as in step 2 of module M00018.
(3) L-Aspartate 4-semialdehyde <=> (2S,4S)-4-Hydroxy-2,3,4,5-tetrahydrodipicolinate. L-Aspartate 4-semialdehyde + Pyruvate <=> (2S,4S)-4-Hydroxy-2,3,4,5-tetrahydrodipicolinate + H2O (R10147, EC 4.3.3.7). Catalysed by 4-hydroxy-tetrahydrodipicolinate synthase: B1H19_13205, B1H19_22290, B1H19_29305, B1H19_33510, B1H19_37375.
(4) (2S,4S)-4-Hydroxy-2,3,4,5-tetrahydrodipicolinate <=> 2,3,4,5-Tetrahydrodipicolinate. 2,3,4,5-Tetrahydrodipicolinate + NAD+ + H2O <=> (2S,4S)-4-Hydroxy-2,3,4,5-tetrahydrodipicolinate + NADH + H+ (R04198, EC 1.17.1.8). Catalysed by 4-hydroxy-tetrahydrodipicolinate reductase: B1H19_29280. Alternatively: 2,3,4,5-Tetrahydrodipicolinate + NADP+ + H2O <=> (2S,4S)-4-Hydroxy-2,3,4,5-tetrahydrodipicolinate + NADPH + H+ (R04199, EC 1.17.1.8). Catalysed by 4-hydroxy-tetrahydrodipicolinate reductase: B1H19_29280.
(5) 2,3,4,5-Tetrahydrodipicolinate <=> LL-2,6-Diaminoheptanedioate. Reaction R07613. No gene is listed for this step.
(6) LL-2,6-Diaminoheptanedioate <=> meso-2,6-Diaminoheptanedioate (R02735, EC 5.1.1.7). Catalysed by diaminopimelate epimerase: B1H19_29590.
(7) meso-2,6-Diaminoheptanedioate <=> L-Lysine. meso-2,6-Diaminoheptanedioate <=> L-Lysine + CO2 (R00451, EC 4.1.1.20). Catalysed by diaminopimelate decarboxylase: B1H19_02695, B1H19_05135, B1H19_08100, B1H19_09160, B1H19_17015, B1H19_21835, B1H19_27435.

Glyoxylate cycle (module M00012, partly present)
(1) Acetyl-CoA + Oxaloacetate <=> Citrate. Citrate + CoA <=> Acetyl-CoA + H2O + Oxaloacetate (R00351, EC 2.3.3.1). Catalysed by citrate synthase: B1H19_15530, B1H19_24845, B1H19_29775, B1H19_29780.
(2) Citrate <=> cis-Aconitate. Citrate <=> cis-Aconitate + H2O (R01325, EC 4.2.1.3). Catalysed by aconitate hydratase: B1H19_30430.
(3) cis-Aconitate <=> Isocitrate. Isocitrate <=> cis-Aconitate + H2O (R01900, EC 4.2.1.3). Catalysed by aconitate hydratase: B1H19_30430.
(4) Isocitrate <=> Glyoxylate. Reaction R00479. No gene is listed for this step.
(5) Acetyl-CoA + Glyoxylate <=> (S)-Malate. (S)-Malate + CoA <=> Acetyl-CoA + H2O + Glyoxylate (R00472, EC 2.3.3.9). Catalysed by malate synthase: B1H19_31975.
(6) (S)-Malate <=> Oxaloacetate. (S)-Malate + NAD+ <=> Oxaloacetate + NADH + H+ (R00342, EC 1.1.1.37). Catalysed by malate dehydrogenase: B1H19_25205.

Trehalose biosynthesis, D-glucose-1P => trehalose (module M00565, partly present)
(1) D-Glucose 1-phosphate <=> ADP-glucose. Reaction R00948. No gene is listed for this step.
(2) ADP-glucose <=> Amylose. Reaction R02421. No gene is listed for this step.
(3) Amylose <=> Starch (R02110, EC 2.4.1.18). Catalysed by 1,4-alpha-glucan branching enzyme: B1H19_27820.
(4) Starch <=> Maltodextrin. Starch + n H2O <=> (n+1) Maltodextrin (R11261, EC 3.2.1.68). Catalysed by isoamylase: B1H19_27860, B1H19_30895.
(5) Maltodextrin <=> 1-alpha-D-[(1->4)-alpha-D-Glucosyl](n-1)-alpha-D-glucopyranoside (R01824, EC 5.4.99.15). Catalysed by (1->4)-alpha-D-glucan 1-alpha-D-glucosylmutase: B1H19_30885.
(6) 1-alpha-D-[(1->4)-alpha-D-Glucosyl](n-1)-alpha-D-glucopyranoside <=> alpha,alpha-Trehalose. 1-alpha-D-[(1->4)-alpha-D-Glucosyl](n-1)-alpha-D-glucopyranoside + H2O <=> alpha,alpha-Trehalose + Maltodextrin (R11256, EC 3.2.1.141). Catalysed by maltooligosyltrehalose trehalohydrolase: B1H19_30870.

Phenylalanine biosynthesis, chorismate => phenylpyruvate => phenylalanine (module M00024, partly present)
(1) Chorismate <=> Prephenate (R01715, EC 5.4.99.5). Catalysed by chorismate mutase: B1H19_32785; chorismate mutase: B1H19_07985, B1H19_24995; chorismate mutase: B1H19_10830.
(2) Prephenate <=> Phenylpyruvate. Prephenate <=> Phenylpyruvate + H2O + CO2 (R01373, EC 4.2.1.51, 4.2.1.91). Catalysed by cyclohexadienyl dehydratase: B1H19_32035; prephenate dehydratase: B1H19_21870.
(3) Phenylpyruvate <=> L-Phenylalanine. L-Phenylalanine + 2-Oxoglutarate <=> Phenylpyruvate + L-Glutamate (R00694, EC 2.6.1.1, 2.6.1.9). Catalysed by aspartate aminotransferase: B1H19_04100, B1H19_18655; histidinol-phosphate aminotransferase: B1H19_11400, B1H19_12180, B1H19_21715.

Ergothioneine biosynthesis, bacteria, histidine => ergothioneine (module M01062, partly present)
(1) L-Glutamate + L-Cysteine => gamma-L-Glutamyl-L-cysteine. ATP + L-Glutamate + L-Cysteine <=> ADP + Orthophosphate + gamma-L-Glutamyl-L-cysteine (R00894, EC 6.3.2.2). Catalysed by glutamate---cysteine ligase: B1H19_34885.
(2) New starting compound: L-Histidine => Hercynine. L-Histidine + 3 S-Adenosyl-L-methionine + H+ <=> Hercynine + 3 S-Adenosyl-L-homocysteine (R01169, EC 2.1.1.44). Catalysed by L-histidine Nalpha-methyltransferase: B1H19_34870.
(3) gamma-L-Glutamyl-L-cysteine + Hercynine => gamma-L-Glutamyl-S-(hercyn-2-yl)-L-cysteine S-oxide. Hercynine + gamma-L-Glutamyl-L-cysteine + Oxygen <=> gamma-L-Glutamyl-S-(hercyn-2-yl)-L-cysteine S-oxide + H2O (R11013, EC 1.14.99.50). Catalysed by gamma-glutamyl hercynylcysteine S-oxide synthase: B1H19_34880.
(4) gamma-L-Glutamyl-S-(hercyn-2-yl)-L-cysteine S-oxide => S-(Hercyn-2-yl)-L-cysteine S-oxide. gamma-L-Glutamyl-S-(hercyn-2-yl)-L-cysteine S-oxide + H2O <=> S-(Hercyn-2-yl)-L-cysteine S-oxide + L-Glutamate (R11021, EC 3.5.1.118). Catalysed by gamma-glutamyl hercynylcysteine S-oxide hydrolase: B1H19_34875.
(5) S-(Hercyn-2-yl)-L-cysteine S-oxide => Ergothioneine. Reaction R11023. No gene is listed for this step.

Neocarzinostatin naphthoate moiety biosynthesis, malonyl-CoA => 2-hydroxy-5-methyl-1-naphthoate => 2-hydroxy-7-methoxy-5-methyl-1-naphthoyl-CoA (module M00830, partly present)
(1) Malonyl-CoA <=> 2-Hydroxy-5-methyl-1-naphthoate. Reaction R11125. No gene is listed for this step.
(2) 2-Hydroxy-5-methyl-1-naphthoate <=> 2,7-Dihydroxy-5-methyl-1-naphthoate. 2-Hydroxy-5-methyl-1-naphthoate + 2 Reduced ferredoxin + 2 H+ + Oxygen <=> 2,7-Dihydroxy-5-methyl-1-naphthoate + 2 Oxidized ferredoxin + H2O (R10796, EC 1.14.15.31). Catalysed by 2-hydroxy-5-methyl-1-naphthoate 7-hydroxylase: B1H19_14615.
(3) 2,7-Dihydroxy-5-methyl-1-naphthoate <=> 2-Hydroxy-7-methoxy-5-methyl-1-naphthoate. S-Adenosyl-L-methionine + 2,7-Dihydroxy-5-methyl-1-naphthoate <=> S-Adenosyl-L-homocysteine + 2-Hydroxy-7-methoxy-5-methyl-1-naphthoate (R10963, EC 2.1.1.303). Catalysed by 2,7-dihydroxy-5-methyl-1-naphthoate 7-O-methyltransferase: B1H19_02505.
(4) 2-Hydroxy-7-methoxy-5-methyl-1-naphthoate <=> 2-Hydroxy-7-methoxy-5-methyl-1-naphthoyl-CoA. Reaction R10771. No gene is listed for this step.
